1386087.3 (emmamglass/PATHGENN): Metabolism of xenobiotics by cytochrome P450
Organism: Neisseria meningitidis LNP21362
20 reactions and 4 genes.
The model file names no subsystems; reactions are grouped by the subsystem or pathway that their identifiers have in BiGG, VMH, KEGG or MetaCyc, so a group may be only a fragment of its pathway.
The model names genes by KEGG entries, such as calo:Cal7507_4477. These are probably homologs, not this organism's own genes.

1. glutathione-S-transferase, EC 2.5.1.18
   2,3-Epoxyaflatoxin B1 + GSH <-> Aflatoxin B1exo-8,9-epoxide-GSH  (cytosol)
   Genes: calo:Cal7507_4477 or lss:NCTC12082_02216

2. 1,1-Dichloroethylene-Epoxide:Glutathione S-(Chloroepoxyethyl)Transferase [2-(S-Glutathionyl)Acetyl-Chloride-Forming], EC 2.5.1.18
   2,2-Dichlorooxirane + GSH <-> 2-(S-Glutathionyl)acetyl chloride + Cl- + H+  (cytosol)
   Genes: calo:Cal7507_4477 or lss:NCTC12082_02216

3. Trichloroethene:Glutathione S-(1,2-Dichlorovinyl)Transferase, EC 2.5.1.18
   TCE + GSH <-> DCVG + H+ + Cl-  (cytosol)
   Genes: calo:Cal7507_4477 or lss:NCTC12082_02216

4. 2-(S-Glutathionyl)Acetyl-Chloride:Glutathione 2-(S-Glutathionyl)Acetyltransferase, EC 2.5.1.18
   GSH + 2-(S-Glutathionyl)acetyl chloride <-> 2-(S-Glutathionyl)acetyl glutathione + H+ + Cl-  (cytosol)
   Genes: calo:Cal7507_4477 or lss:NCTC12082_02216

5. Chloroacetyl-Chloride:Glutathione S-Chloroacetyltransferase, EC 2.5.1.18
   Chloroacetyl chloride + GSH <-> S-(2-Chloroacetyl)glutathione + H+ + Cl-  (cytosol)
   Genes: calo:Cal7507_4477 or lss:NCTC12082_02216

6. 1-Nitro-5-Hydroxy-6-Glutathionyl-5,6-Dihydronaphthalene Glutathione-Lyase (Epoxide-Forming), EC 2.5.1.18
   1-Nitronaphthalene-5,6-oxide + GSH <-> 1-Nitro-5-hydroxy-6-glutathionyl-5,6-dihydronaphthalene  (cytosol)
   Genes: calo:Cal7507_4477 or lss:NCTC12082_02216

7. 1-Nitro-7-Hydroxy-8-Glutathionyl-7,8-Dihydronaphthalene Glutathione-Lyase (Epoxide-Forming), EC 2.5.1.18
   1-Nitronaphthalene-7,8-oxide + GSH <-> 1-Nitro-7-hydroxy-8-glutathionyl-7,8-dihydronaphthalene  (cytosol)
   Genes: calo:Cal7507_4477 or lss:NCTC12082_02216

8. 2,3-Dihydro-2-S-Glutathionyl-3-Hydroxy Bromobenzene Glutathione-Lyase (Epoxide-Forming), EC 2.5.1.18
   Bromobenzene-2,3-oxide + GSH <-> 2,3-Dihydro-2-S-glutathionyl-3-hydroxy bromobenzene  (cytosol)
   Genes: calo:Cal7507_4477 or lss:NCTC12082_02216

9. 7,8-dihydro-7-hydroxy-8-S-glutathionyl-benzo[a]pyrene hydrolase, EC 2.5.1.18
   Benzo[a]pyrene-cis-7,8-dihydrodiol + GSH <-> 7,8-Dihydro-7-hydroxy-8-S-glutathionyl-benzo[a]pyrene + H2O  (cytosol)
   Genes: calo:Cal7507_4477 or lss:NCTC12082_02216

10. (1S)-Hydroxy-(2S)-Glutathionyl-1,2-Dihydronaphthalene Glutathione-Lyase (Epoxide-Forming), EC 2.5.1.18
   (1S,2R)-Naphthalene epoxide + GSH <-> (1S)-Hydroxy-(2S)-glutathionyl-1,2-dihydronaphthalene  (cytosol)
   Genes: calo:Cal7507_4477 or lss:NCTC12082_02216

11. S-(2,2-Dichloro-1-Hydroxy)Ethyl-Glutathione 2,2-Dichloroacetaldehyde-Lyase (Glutathione-Forming), EC 2.5.1.18
   2,2-Dichloroacetaldehyde + GSH <-> S-(2,2-Dichloro-1-hydroxy)ethyl glutathione  (cytosol)
   Genes: calo:Cal7507_4477 or lss:NCTC12082_02216

12. 4,5-Dihydro-4-Hydroxy-5-S-Glutathionyl-Benzo[A]Pyrene Glutathione-Lyase (Epoxide-Forming), EC 2.5.1.18
   Benzo[a]pyrene-4,5-oxide + GSH <-> 4,5-Dihydro-4-hydroxy-5-S-glutathionyl-benzo[a]pyrene  (cytosol)
   Genes: calo:Cal7507_4477 or lss:NCTC12082_02216

13. 2-Bromoacetaldehyde:Glutathione S-(Formylmethyl)Transferase, EC 2.5.1.18
   2-Bromoacetaldehyde + GSH <-> HBr + S-(Formylmethyl)glutathione + H+  (cytosol)
   Genes: calo:Cal7507_4477 or lss:NCTC12082_02216

14. 1,2-Dibromoethane:Glutathione Ethylenetransferase, EC 2.5.1.18
   1,2-Dibromoethane + GSH <-> Glutathione episulfonium ion + H+ + 2 HBr  (cytosol)
   Genes: calo:Cal7507_4477 or lss:NCTC12082_02216

15. (1R)-Glutathionyl-(2R)-Hydroxy-1,2-Dihydronaphthalene Glutathione-Lyase (Epoxide-Forming), EC 2.5.1.18
   GSH + (1S,2R)-Naphthalene epoxide <-> (1R)-Glutathionyl-(2R)-hydroxy-1,2-dihydronaphthalene  (cytosol)
   Genes: calo:Cal7507_4477 or lss:NCTC12082_02216

16. 3,4-Dihydro-3-Hydroxy-4-S-Glutathionyl Bromobenzene Glutathione-Lyase (Epoxide-Forming), EC 2.5.1.18
   Bromobenzene-3,4-oxide + GSH <-> 3,4-Dihydro-3-hydroxy-4-S-glutathionyl bromobenzene  (cytosol)
   Genes: calo:Cal7507_4477 or lss:NCTC12082_02216

17. 1-Nitro-5-Glutathionyl-6-Hydroxy-5,6-Dihydronaphthalene Glutathione-Lyase (Epoxide-Forming), EC 2.5.1.18
   GSH + 1-Nitronaphthalene-5,6-oxide <-> 1-Nitro-5-glutathionyl-6-hydroxy-5,6-dihydronaphthalene  (cytosol)
   Genes: calo:Cal7507_4477 or lss:NCTC12082_02216

18. (1R)-Hydroxy-(2R)-Glutathionyl-1,2-Dihydronaphthalene Glutathione-Lyase (Epoxide-Forming), EC 2.5.1.18
   (1R,2S)-Naphthalene epoxide + GSH <-> (1R)-Hydroxy-(2R)-glutathionyl-1,2-dihydronaphthalene  (cytosol)
   Genes: calo:Cal7507_4477 or lss:NCTC12082_02216

19. 1-Nitro-7-Glutathionyl-8-Hydroxy-7,8-Dihydronaphthalene Glutathione-Lyase (Epoxide-Forming), EC 2.5.1.18
   GSH + 1-Nitronaphthalene-7,8-oxide <-> 1-Nitro-7-glutathionyl-8-hydroxy-7,8-dihydronaphthalene  (cytosol)
   Genes: calo:Cal7507_4477 or lss:NCTC12082_02216

20. Trichloroethanol:NAD+ oxidoreductase, EC 1.1.1.1
   Chloral hydrate + NADH + H+ <-> Trichloroethanol + H2O + NAD  (cytosol)
   Genes: nmn:NMCC_0488 or nme:NMB1304

Genes: calo:Cal7507_4477, lss:NCTC12082_02216, nmn:NMCC_0488, nme:NMB1304